One subsystem of SRR9220011.asm1 (Gibbons-Lab/2021_microbiome_course_data), a genome-scale metabolic model of an organism or community that the file does not name: 282 reactions and 12 genes (part 2 of 2).
The model file names no subsystems; reactions are grouped by the subsystem or pathway that their identifiers have in BiGG, VMH, KEGG or MetaCyc, so a group may be only a fragment of its pathway.

reaction | equation | compartment | EC | gene rule | PMID
Glycine betaine transport via diffusion (extracellular to periplasm) | Glycine betaine [extracellular space] <-> Glycine betaine [periplasm] | several | - | k141_106_25 or k141_139_68 or k141_21_21 or k141_234_20 or k141_262_1 | -
Glycerol-2-phosphate transport via diffusion (extracellular to periplasm) | Glycerol 2-phosphate [extracellular space] <-> Glycerol 2-phosphate [periplasm] | several | - | k141_106_25 or k141_139_68 or k141_21_21 or k141_234_20 or k141_262_1 | -
Glycerol-3-phosphate transport via diffusion (extracellular to periplasm) | Glycerol 3-phosphate [extracellular space] <-> Glycerol 3-phosphate [periplasm] | several | - | k141_106_25 or k141_139_68 or k141_21_21 or k141_234_20 or k141_262_1 | -
D-glycerate transport via diffusion (extracellular to periplasm) | (R)-Glycerate [extracellular space] <-> (R)-Glycerate [periplasm] | several | - | k141_106_25 or k141_139_68 or k141_21_21 or k141_234_20 or k141_262_1 | -
Glycolate transport via diffusion (extracellular to periplasm) | Glycolate [extracellular space] <-> Glycolate [periplasm] | several | - | k141_106_25 or k141_139_68 or k141_21_21 or k141_234_20 or k141_262_1 | -
Glycerol transport via diffusion (extracellular to periplasm) | Glycerol [extracellular space] <-> Glycerol [periplasm] | several | - | k141_106_25 or k141_139_68 or k141_21_21 or k141_234_20 or k141_262_1 | -
Glycine transport via diffusion (extracellular to periplasm) | Glycine [extracellular space] <-> Glycine [periplasm] | several | - | k141_106_25 or k141_139_68 or k141_21_21 or k141_234_20 or k141_262_1 | -
GMP transport via diffusion (extracellular to periplasm) | GMP [extracellular space] <-> GMP [periplasm] | several | - | k141_106_25 or k141_139_68 or k141_21_21 or k141_234_20 or k141_262_1 | -
Guanosine transport via diffusion (extracellular to periplasm) | Guanosine [extracellular space] <-> Guanosine [periplasm] | several | - | k141_106_25 or k141_139_68 or k141_21_21 or k141_234_20 or k141_262_1 | -
Glutathione transport via diffusion (extracellular to periplasm) | Reduced glutathione [extracellular space] <-> Reduced glutathione [periplasm] | several | - | k141_106_25 or k141_139_68 or k141_21_21 or k141_234_20 or k141_262_1 | -
GTP transport via diffusion (extracellular to periplasm) | GTP [extracellular space] <-> GTP [periplasm] | several | - | k141_106_25 or k141_139_68 or k141_21_21 or k141_234_20 or k141_262_1 | -
Hydrogen peroxide transport via diffusion (external) | Hydrogen peroxide [extracellular space] <-> Hydrogen peroxide [periplasm] | several | - | k141_106_25 or k141_139_68 or k141_21_21 or k141_234_20 or k141_262_1 (can also be spontaneous) | -
H2O transport via diffusion (extracellular to periplasm) | H2O [extracellular space] <-> H2O [periplasm] | several | - | k141_106_25 or k141_139_68 or k141_217_168 or k141_21_21 or k141_234_20 or k141_262_1 or k141_274_65 (can also be spontaneous) | -
H2s transport via diffusion (extracellular to periplasm) | Hydrogen sulfide [extracellular space] <-> Hydrogen sulfide [periplasm] | several | - | k141_106_25 or k141_139_68 or k141_21_21 or k141_234_20 or k141_262_1 | -
Hydrogen transport via diffusion (extracellular to periplasm) | Hydrogen [extracellular space] <-> Hydrogen [periplasm] | several | - | k141_106_25 or k141_139_68 or k141_21_21 or k141_234_20 or k141_262_1 or (k141_106_96 and k141_217_153) | -
3-hydroxycinnamic acid transport via diffusion (extracellular to periplasm) | 3-hydroxycinnamic acid [extracellular space] <-> 3-hydroxycinnamic acid [periplasm] | several | - | k141_106_25 or k141_139_68 or k141_21_21 or k141_234_20 or k141_262_1 | -
Mercury (Hg+2) transport via diffusion (extracellular to periplasm) | Mercury charged 2 [extracellular space] <-> Mercury charged 2 [periplasm] | several | - | k141_106_25 or k141_139_68 or k141_21_21 or k141_234_20 or k141_262_1 | -
L-histidine transport via diffusion (extracellular to periplasm) | L-Histidine [extracellular space] <-> L-Histidine [periplasm] | several | - | k141_106_25 or k141_139_68 or k141_21_21 or k141_234_20 or k141_262_1 | -
L-homoserine transport via diffusion (extracellular to periplasm) | L-Homoserine [extracellular space] <-> L-Homoserine [periplasm] | several | - | k141_106_25 or k141_139_68 or k141_21_21 or k141_234_20 or k141_262_1 | -
3-(3-hydroxyphenyl)propionate transport via diffusion (extracellular to periplasm) | 3-(3-hydroxy-phenyl)propionate [extracellular space] <-> 3-(3-hydroxy-phenyl)propionate [periplasm] | several | - | k141_106_25 or k141_139_68 or k141_21_21 or k141_234_20 or k141_262_1 | -
Hexanoate transport via diffusion (extracellular to periplasm) | Hexanoate (n-C6:0) [extracellular space] <-> Hexanoate (n-C6:0) [periplasm] | several | - | k141_106_25 or k141_139_68 or k141_21_21 or k141_234_20 or k141_262_1 | -
Hypoxanthine transport via diffusion (extracellular to periplasm) | Hypoxanthine [extracellular space] <-> Hypoxanthine [periplasm] | several | - | k141_106_25 or k141_139_68 or k141_21_21 or k141_234_20 or k141_262_1 | -
Proton transport via diffusion (extracellular to periplasm) | H+ [extracellular space] <-> H+ [periplasm] | several | - | k141_106_25 or k141_139_68 or k141_21_21 or k141_234_20 or k141_262_1 | -
Citrate transport via diffusion extracellular to periplasm | Isocitrate [extracellular space] <-> Isocitrate [periplasm] | several | - | k141_106_25 or k141_21_21 or k141_234_20 or k141_262_1 | -
L-idonate transport via diffusion (extracellular to periplasm) | L-Idonate [extracellular space] <-> L-Idonate [periplasm] | several | - | k141_106_25 or k141_139_68 or k141_21_21 or k141_234_20 or k141_262_1 | -
L-isoleucine transport via diffusion (extracellular to periplasm) | L-Isoleucine [extracellular space] <-> L-Isoleucine [periplasm] | several | - | k141_106_25 or k141_139_68 or k141_21_21 or k141_234_20 or k141_262_1 | -
IMP transport via diffusion (extracellular to periplasm) | IMP [extracellular space] <-> IMP [periplasm] | several | - | k141_106_25 or k141_139_68 or k141_21_21 or k141_234_20 or k141_262_1 | -
Indole transport via diffusion (extracellular to periplasm) | Indole [extracellular space] <-> Indole [periplasm] | several | - | k141_106_25 or k141_139_68 or k141_21_21 or k141_234_20 or k141_262_1 | -
Inositol transport via diffusion (extracellular to periplasm) | Myo-Inositol [extracellular space] <-> Myo-Inositol [periplasm] | several | - | k141_106_25 or k141_139_68 or k141_21_21 or k141_234_20 or k141_262_1 | -
Isethionate transport via diffusion (extracellular to periplasm) | Isethionic acid [extracellular space] <-> Isethionic acid [periplasm] | several | - | k141_106_25 or k141_139_68 or k141_21_21 or k141_234_20 or k141_262_1 | -
Potassium transport via diffusion (extracellular to periplasm) | Potassium [extracellular space] <-> Potassium [periplasm] | several | - | k141_106_25 or k141_139_68 or k141_21_21 or k141_234_20 or k141_262_1 | -
L-alanyl-D-glutamate transport via diffusion (extracellular to periplasm) | L-alanine-D-glutamate [extracellular space] <-> L-alanine-D-glutamate [periplasm] | several | - | k141_106_25 or k141_21_21 or k141_234_20 or k141_262_1 | -
L-alanyl-L-glutamate transport via diffusion (extracellular to periplasm) | L-alanine-L-glutamate [extracellular space] <-> L-alanine-L-glutamate [periplasm] | several | - | k141_106_25 or k141_21_21 or k141_234_20 or k141_262_1 | -
Lactose transport via diffusion (extracellular to periplasm) | Lactose [extracellular space] <-> Lactose [periplasm] | several | - | k141_106_25 or k141_139_68 or k141_21_21 or k141_234_20 or k141_262_1 | -
L-leucine transport via diffusion (extracellular to periplasm) | L-Leucine [extracellular space] <-> L-Leucine [periplasm] | several | - | k141_106_25 or k141_139_68 or k141_21_21 or k141_234_20 or k141_262_1 | -
Lipoate transport via diffusion (extracellular to periplasm) | Lipoate [extracellular space] <-> Lipoate [periplasm] | several | - | k141_106_25 or k141_21_21 or k141_234_20 or k141_262_1 | -
L-lysine transport via diffusion (extracellular to periplasm) | L-Lysine [extracellular space] <-> L-Lysine [periplasm] | several | - | k141_106_25 or k141_139_68 or k141_21_21 or k141_234_20 or k141_262_1 | -
L-Lyxose transport via diffusion (extracellular to periplasm) | L-Lyxose [extracellular space] <-> L-Lyxose [periplasm] | several | - | k141_106_25 or k141_139_68 or k141_21_21 or k141_234_20 or k141_262_1 | -
L-lactate transport via diffusion (extracellular to periplasm) | L-Lactate [extracellular space] <-> L-Lactate [periplasm] | several | - | k141_106_25 or k141_139_68 or k141_21_21 or k141_234_20 or k141_262_1 | -
D-Malate transport via diffusion (extracellular to periplasm) | D-Malate [extracellular space] <-> D-Malate [periplasm] | several | - | k141_106_25 or k141_139_68 or k141_21_21 or k141_234_20 or k141_262_1 | -
Malate transport via diffusion (extracellular to periplasm) | L-Malate [extracellular space] <-> L-Malate [periplasm] | several | - | k141_106_25 or k141_139_68 or k141_21_21 or k141_234_20 or k141_262_1 | -
Mannose 6-phosphate transport via diffusion (extracellular to periplasm) | D-Mannose 6-phosphate [extracellular space] <-> D-Mannose 6-phosphate [periplasm] | several | - | k141_106_25 or k141_139_68 or k141_21_21 or k141_234_20 or k141_262_1 | -
2-O-alpha-mannosyl-D-glycerate transport via diffusion (extracellular to periplasm) | 2(alpha-D-Mannosyl)-D-glycerate [extracellular space] <-> 2(alpha-D-Mannosyl)-D-glycerate [periplasm] | several | - | k141_106_25 or k141_139_68 or k141_21_21 or k141_234_20 or k141_262_1 | -
D-mannose transport via diffusion (extracellular to periplasm) | D-Mannose [extracellular space] <-> D-Mannose [periplasm] | several | - | k141_106_25 or k141_139_68 or k141_21_21 or k141_234_20 or k141_262_1 | -
Melibiose transport via diffusion (extracellular to periplasm) | Melibiose [extracellular space] <-> Melibiose [periplasm] | several | - | k141_106_25 or k141_139_68 or k141_21_21 or k141_234_20 or k141_262_1 | -
Methanol transport via diffusion (extracellular to periplasm) | Methanol [extracellular space] <-> Methanol [periplasm] | several | - | k141_106_25 or k141_21_21 or k141_234_20 or k141_262_1 (can also be spontaneous) | -
D-methionine transport via diffusion (extracellular to periplasm) | D-Methionine [extracellular space] <-> D-Methionine [periplasm] | several | - | k141_106_25 or k141_139_68 or k141_21_21 or k141_234_20 or k141_262_1 | -
L-methionine S-oxide diffusion (extracellular) | L-Methionine Sulfoxide [extracellular space] <-> L-Methionine Sulfoxide [periplasm] | several | - | k141_106_25 or k141_139_68 or k141_21_21 or k141_234_20 or k141_262_1 | -
L-methionine R-oxide diffusion (extracellular) | L-methionine-R-sulfoxide [extracellular space] <-> L-methionine-R-sulfoxide [periplasm] | several | - | k141_106_25 or k141_139_68 or k141_21_21 or k141_234_20 or k141_262_1 | -
L-methionine transport via diffusion (extracellular to periplasm) | L-Methionine [extracellular space] <-> L-Methionine [periplasm] | several | - | k141_106_25 or k141_139_68 or k141_21_21 or k141_234_20 or k141_262_1 | -
Magnesium (Mg+2) transport via diffusion (extracellular to periplasm) | Magnesium [extracellular space] <-> Magnesium [periplasm] | several | - | k141_106_25 or k141_139_68 or k141_21_21 or k141_234_20 or k141_262_1 | -
S-methyl-L-methionine transport via diffusion (extracellular to periplasm) | S-Methyl-L-methionine [extracellular space] <-> S-Methyl-L-methionine [periplasm] | several | - | k141_106_25 or k141_139_68 or k141_21_21 or k141_234_20 or k141_262_1 | -
Mannitol transport via diffusion (extracellular to periplasm) | D-Mannitol [extracellular space] <-> D-Mannitol [periplasm] | several | - | k141_106_25 or k141_139_68 or k141_21_21 or k141_234_20 or k141_262_1 | -
Manganese (Mn+2) transport via diffusion (extracellular to periplasm) | Manganese [extracellular space] <-> Manganese [periplasm] | several | - | k141_106_25 or k141_139_68 or k141_21_21 or k141_234_20 or k141_262_1 | -
Molybdate transport via diffusion (extracellular to periplasm) | Molybdate [extracellular space] <-> Molybdate [periplasm] | several | - | k141_106_25 or k141_139_68 or k141_21_21 or k141_234_20 or k141_262_1 | -
Methanesulfonate transport via diffusion (extracellular to periplasm) | Methanesulfonate [extracellular space] <-> Methanesulfonate [periplasm] | several | - | k141_106_25 or k141_139_68 or k141_21_21 or k141_234_20 or k141_262_1 | -
Nitrious oxide transport via diffusion (extracellular to periplasm) | Nitrous oxide [extracellular space] <-> Nitrous oxide [periplasm] | several | - | k141_106_25 or k141_139_68 or k141_21_21 or k141_234_20 or k141_262_1 | -
Nicotinic acid transport via diffusion (extracellular to periplasm) | Nicotinate [extracellular space] <-> Nicotinate [periplasm] | several | - | k141_106_25 or k141_139_68 or k141_21_21 or k141_234_20 or k141_262_1 | -
Sodium transport via diffusion (extracellular to periplasm) | Sodium [extracellular space] <-> Sodium [periplasm] | several | - | k141_106_25 or k141_139_68 or k141_21_21 or k141_234_20 or k141_262_1 | -
Ammonia transport via diffusion (extracellular to periplasm) | Ammonium [extracellular space] <-> Ammonium [periplasm] | several | - | k141_106_25 or k141_139_68 or k141_21_21 or k141_234_20 or k141_262_1 (can also be spontaneous) | -
Nickel transport via diffusion (extracellular to periplasm) | Nickel [extracellular space] <-> Nickel [periplasm] | several | - | k141_106_25 or k141_139_68 or k141_21_21 or k141_234_20 or k141_262_1 | -
NMN transport via diffusion (extracellular to periplasm) | NMN [extracellular space] <-> NMN [periplasm] | several | - | k141_106_25 or k141_139_68 or k141_21_21 or k141_234_20 or k141_262_1 | -
Nitrite transport via diffusion (extracellular to periplasm) | Nitrite [extracellular space] <-> Nitrite [periplasm] | several | - | k141_106_25 or k141_139_68 or k141_21_21 or k141_234_20 or k141_262_1 | -
Nitrate transport via diffusion (extracellular to periplasm) | Nitrate [extracellular space] <-> Nitrate [periplasm] | several | - | k141_106_25 or k141_139_68 or k141_21_21 or k141_234_20 or k141_262_1 | -
Nitric oxide transport via diffusion (extracellular to periplasm) | Nitric oxide [extracellular space] <-> Nitric oxide [periplasm] | several | - | k141_106_25 or k141_139_68 or k141_21_21 or k141_234_20 or k141_262_1 | -
Superoxide anion transport via diffusion (extracellular to periplasm) | Superoxide anion [extracellular space] <-> Superoxide anion [periplasm] | several | - | k141_106_25 or k141_139_68 or k141_21_21 or k141_234_20 or k141_262_1 | -
Oxygen transport via diffusion (extracellular to periplasm) | O2 [extracellular space] <-> O2 [periplasm] | several | - | k141_106_25 or k141_139_68 or k141_21_21 or k141_234_20 or k141_262_1 (can also be spontaneous) | -
Oxaloacetate transport via diffusion extracellular to periplasm | Oxaloacetate [extracellular space] <-> Oxaloacetate [periplasm] | several | 5.3.2.2 | k141_106_25 or k141_21_21 or k141_234_20 or k141_262_1 | -
Octanoate transport via diffusion (extracellular to periplasm) | Octanoate (n-C8:0) [extracellular space] <-> Octanoate (n-C8:0) [periplasm] | several | - | k141_106_25 or k141_139_68 or k141_21_21 or k141_234_20 or k141_262_1 | -
Ornithine transport via diffusion (extracellular to periplasm) | Ornithine [extracellular space] <-> Ornithine [periplasm] | several | - | k141_106_25 or k141_139_68 or k141_21_21 or k141_234_20 or k141_262_1 | -
Orotate transport via diffusion (extracellular to periplasm) | Orotate [extracellular space] <-> Orotate [periplasm] | several | - | k141_106_25 or k141_139_68 or k141_21_21 or k141_234_20 or k141_262_1 | -
Phenethylacetaldehyde transport via diffusion (extracellular to periplasm) | Phenylacetaldehyde [extracellular space] <-> Phenylacetaldehyde [periplasm] | several | - | k141_106_25 or k141_139_68 or k141_21_21 or k141_234_20 or k141_262_1 | -
Phenethylamine transport via diffusion (extracellular to periplasm) | Phenethylamine [extracellular space] <-> Phenethylamine [periplasm] | several | - | k141_106_25 or k141_139_68 or k141_21_21 or k141_234_20 or k141_262_1 | -
Phosphoenolpyruvate transport via diffusion extracellular to periplasm | Phosphoenolpyruvate [extracellular space] <-> Phosphoenolpyruvate [periplasm] | several | - | k141_106_25 or k141_21_21 or k141_234_20 or k141_262_1 | -
L-phenylalanine transport via diffusion (extracellular to periplasm) | L-Phenylalanine [extracellular space] <-> L-Phenylalanine [periplasm] | several | - | k141_106_25 or k141_139_68 or k141_21_21 or k141_234_20 or k141_262_1 | -
Phosphate transport via diffusion (extracellular to periplasm) | Phosphate [extracellular space] <-> Phosphate [periplasm] | several | - | k141_106_25 or k141_139_68 or k141_21_21 or k141_234_20 or k141_262_1 | -
Pantothenate transport via diffusion (extracellular to periplasm) | (R)-Pantothenate [extracellular space] <-> (R)-Pantothenate [periplasm] | several | - | k141_106_25 or k141_139_68 or k141_21_21 or k141_234_20 or k141_262_1 | -
Propanal transport via diffusion (extracellular to periplasm) | Propanal [extracellular space] <-> Propanal [periplasm] | several | - | k141_106_25 or k141_139_68 or k141_21_21 or k141_234_20 or k141_262_1 | -
Propionate transport via diffusion | Propionate (n-C3:0) [extracellular space] <-> Propionate (n-C3:0) [periplasm] | several | - | k141_106_25 or k141_139_68 or k141_21_21 or k141_234_20 or k141_262_1 | -
3-phenylpropionate transport via diffusion (extracellular to periplasm) | Phenylpropanoate [extracellular space] <-> Phenylpropanoate [periplasm] | several | - | k141_106_25 or k141_139_68 or k141_21_21 or k141_234_20 or k141_262_1 | -
Phosphonate transport via diffusion (extracellular to periplasm) | Phosphonate [extracellular space] <-> Phosphonate [periplasm] | several | - | k141_106_25 or k141_139_68 or k141_21_21 or k141_234_20 or k141_262_1 | -
L-Prolinylglycine transport via diffusion (extracellular to periplasm) | L-Prolinylglycine [extracellular space] <-> L-Prolinylglycine [periplasm] | several | - | k141_106_25 or k141_139_68 or k141_21_21 or k141_234_20 or k141_262_1 | -
L-proline transport via diffusion (extracellular to periplasm) | L-Proline [extracellular space] <-> L-Proline [periplasm] | several | - | k141_106_25 or k141_139_68 or k141_21_21 or k141_234_20 or k141_262_1 | -
Phospho-L-serine transport via diffusion (extracellular to periplasm) | O-Phospho-L-serine [extracellular space] <-> O-Phospho-L-serine [periplasm] | several | - | k141_106_25 or k141_139_68 or k141_21_21 or k141_234_20 or k141_262_1 | -
Pseudouridine transport via diffusion (extracellular to periplasm) | Pseudouridine [extracellular space] <-> Pseudouridine [periplasm] | several | - | k141_106_25 or k141_21_21 or k141_234_20 or k141_262_1 | -
Putrescine transport via diffusion (extracellular to periplasm) | Putrescine [extracellular space] <-> Putrescine [periplasm] | several | - | k141_106_25 or k141_139_68 or k141_21_21 or k141_234_20 or k141_262_1 | -
Pyridoxamine transport via diffusion (extracellular) | Pyridoxamine [extracellular space] <-> Pyridoxamine [periplasm] | several | - | k141_106_25 or k141_21_21 or k141_234_20 or k141_262_1 | -
Pyridoxine transport via diffusion (extracellular) | Pyridoxine [extracellular space] <-> Pyridoxine [periplasm] | several | - | k141_106_25 or k141_21_21 or k141_234_20 or k141_262_1 | -
Pyridoxal transport via diffusion (extracellular) | Pyridoxal [extracellular space] <-> Pyridoxal [periplasm] | several | - | k141_106_25 or k141_21_21 or k141_234_20 or k141_262_1 | -
Pyruvate transport via diffusion (extracellular to periplasm) | Pyruvate [extracellular space] <-> Pyruvate [periplasm] | several | - | k141_106_25 or k141_139_68 or k141_21_21 or k141_234_20 or k141_262_1 | -
Quinate transport via diffusion (extracellular to periplasm) | Quinate [extracellular space] <-> Quinate [periplasm] | several | - | k141_106_25 or k141_21_21 or k141_234_20 or k141_262_1 | -
Ribose 5-phosphate transport via diffusion (extracellular to periplasm) | Alpha-D-Ribose 5-phosphate [extracellular space] <-> Alpha-D-Ribose 5-phosphate [periplasm] | several | - | k141_106_25 or k141_139_68 or k141_21_21 or k141_234_20 or k141_262_1 | -
Raffinose transport transport via diffusion extracellular to periplasm | Raffinose [extracellular space] <-> Raffinose [periplasm] | several | - | k141_106_25 or k141_21_21 or k141_234_20 or k141_262_1 | -
Ribose transport via diffusion (extracellular to periplasm) | D-Ribose [extracellular space] <-> D-Ribose [periplasm] | several | - | k141_106_25 or k141_139_68 or k141_21_21 or k141_234_20 or k141_262_1 | -
L-rhamnose transport via diffusion (extracellular to periplasm) | L-Rhamnose [extracellular space] <-> L-Rhamnose [periplasm] | several | - | k141_106_25 or k141_139_68 or k141_21_21 or k141_234_20 or k141_262_1 | -
D-sorbitol transport via diffusion (extracellular to periplasm) | D-Sorbitol [extracellular space] <-> D-Sorbitol [periplasm] | several | - | k141_106_25 or k141_139_68 or k141_21_21 or k141_234_20 or k141_262_1 | -
Selenate transport via diffusion (extracellular to periplasm) | Selenate [extracellular space] <-> Selenate [periplasm] | several | - | k141_106_25 or k141_21_21 or k141_234_20 or k141_262_1 | -
L-serine transport via diffusion (extracellular to periplasm) | L-Serine [extracellular space] <-> L-Serine [periplasm] | several | - | k141_106_25 or k141_139_68 or k141_21_21 or k141_234_20 or k141_262_1 | -
Shikimate transport via diffusion (extracellular to periplasm) | Shikimate [extracellular space] <-> Shikimate [periplasm] | several | - | k141_106_25 or k141_139_68 or k141_21_21 or k141_234_20 or k141_262_1 | -
Selenite transport via diffusion (extracellular to periplasm) | Selenite [extracellular space] <-> Selenite [periplasm] | several | - | k141_106_25 or k141_21_21 or k141_234_20 or k141_262_1 | -
Sulfite transport via diffusion (extracellular to periplasm) | Sulfite [extracellular space] <-> Sulfite [periplasm] | several | - | k141_106_25 or k141_139_68 or k141_21_21 or k141_234_20 or k141_262_1 | -
Sulfate transport via diffusion (extracellular to periplasm) | Sulfate [extracellular space] <-> Sulfate [periplasm] | several | - | k141_106_25 or k141_139_68 or k141_21_21 or k141_234_20 or k141_262_1 | -
Spermidine transport via diffusion (extracellular to periplasm) | Spermidine [extracellular space] <-> Spermidine [periplasm] | several | - | k141_106_25 or k141_139_68 or k141_21_21 or k141_234_20 or k141_262_1 | -
Succinate transport via diffusion (extracellular to periplasm) | Succinate [extracellular space] <-> Succinate [periplasm] | several | - | k141_106_25 or k141_139_68 or k141_21_21 or k141_234_20 or k141_262_1 | -
Sucrose transport transport via diffusion (extracellular to periplasm) | Sucrose [extracellular space] <-> Sucrose [periplasm] | several | - | k141_106_25 or k141_21_21 or k141_234_20 or k141_262_1 | -
Sucrose transport via permease | Sucrose [periplasm] -> Sucrose [cytosol] | several | - | k141_245_2 | -
Sulfoaceate transport via diffusion (extracellular to periplasm) | Sulfoacetate [extracellular space] <-> Sulfoacetate [periplasm] | several | - | k141_106_25 or k141_139_68 or k141_21_21 or k141_234_20 or k141_262_1 | -
D Tagatose transport via diffusion extracellular to periplasm | D-Tagatose [extracellular space] <-> D-Tagatose [periplasm] | several | - | k141_106_25 or k141_21_21 or k141_234_20 or k141_262_1 | -
D-tartrate transport via diffusion (extracellular to periplasm) | D-tartrate [extracellular space] <-> D-tartrate [periplasm] | several | - | k141_106_25 or k141_21_21 or k141_234_20 or k141_262_1 | -
Tartrate transport via diffusion (extracellular to periplasm) | L-tartrate [extracellular space] <-> L-tartrate [periplasm] | several | - | k141_106_25 or k141_139_68 or k141_21_21 or k141_234_20 or k141_262_1 | -
Taurine transport via diffusion (extracellular to periplasm) | Taurine [extracellular space] <-> Taurine [periplasm] | several | - | k141_106_25 or k141_139_68 or k141_21_21 or k141_234_20 or k141_262_1 | -
Thiocyanate transport via diffusion (extracellular to periplasm) | Thiocyanate [extracellular space] <-> Thiocyanate [periplasm] | several | - | k141_106_25 or k141_139_68 or k141_21_21 or k141_234_20 or k141_262_1 | -
Tetrathionate transport via diffusion extracellular to periplasm | Tetrathionate [extracellular space] <-> Tetrathionate [periplasm] | several | - | k141_106_25 or k141_21_21 or k141_234_20 or k141_262_1 | -
Thymidine transport via diffusion (extracellular to periplasm) | Thymidine [extracellular space] <-> Thymidine [periplasm] | several | - | k141_106_25 or k141_139_68 or k141_21_21 or k141_234_20 or k141_262_1 | -
Thiamine transport via diffusion (extracellular to periplasm) | Thiamin [extracellular space] <-> Thiamin [periplasm] | several | - | k141_106_25 or k141_139_68 or k141_21_21 or k141_234_20 or k141_262_1 | -
Phospho-L-threonine transport via diffusion (extracellular to periplasm) | L-Threonine O-3-phosphate [extracellular space] <-> L-Threonine O-3-phosphate [periplasm] | several | - | k141_106_25 or k141_139_68 or k141_21_21 or k141_234_20 or k141_262_1 | -
L-threonine transport via diffusion (extracellular to periplasm) | L-Threonine [extracellular space] <-> L-Threonine [periplasm] | several | - | k141_106_25 or k141_139_68 or k141_21_21 or k141_234_20 or k141_262_1 | -
Thymine transport via diffusion (extracellular to periplasm) | Thymine [extracellular space] <-> Thymine [periplasm] | several | - | k141_106_25 or k141_139_68 or k141_21_21 or k141_234_20 or k141_262_1 | -
Trimethylamine N-oxide transport via diffusion (extracellular to periplasm) | Trimethylamine N-oxide [extracellular space] <-> Trimethylamine N-oxide [periplasm] | several | - | k141_106_25 or k141_139_68 or k141_21_21 or k141_234_20 or k141_262_1 | -
Trimethylamine transport via diffusion (extracellular to periplasm) | Trimethylamine [extracellular space] <-> Trimethylamine [periplasm] | several | - | k141_106_25 or k141_139_68 or k141_21_21 or k141_234_20 or k141_262_1 | -
Trehalose transport via diffusion (extracellular to periplasm) | Trehalose [extracellular space] <-> Trehalose [periplasm] | several | - | k141_106_25 or k141_139_68 or k141_21_21 or k141_234_20 or k141_262_1 | -
L-tryptophan transport via diffusion (extracellular to periplasm) | L-Tryptophan [extracellular space] <-> L-Tryptophan [periplasm] | several | - | k141_106_25 or k141_139_68 or k141_21_21 or k141_234_20 or k141_262_1 | -
Thiosulfate transport via diffusion (extracellular to periplasm) | Thiosulfate [extracellular space] <-> Thiosulfate [periplasm] | several | - | k141_106_25 or k141_139_68 or k141_21_21 or k141_234_20 or k141_262_1 | -
Tetracycline transport via diffusion (extracellular to periplasm) | Tetracycline [extracellular space] <-> Tetracycline [periplasm] | several | - | k141_106_25 or k141_21_21 or k141_234_20 or k141_262_1 | -
Tyramine transport via diffusion (extracellular to periplasm) | Tyramine [extracellular space] <-> Tyramine [periplasm] | several | - | k141_106_25 or k141_139_68 or k141_21_21 or k141_234_20 or k141_262_1 | -
Phopho-L-tyrosine transport via diffusion (extracellular to periplasm) | Phosphotyrosine [extracellular space] <-> Phosphotyrosine [periplasm] | several | - | k141_106_25 or k141_139_68 or k141_21_21 or k141_234_20 or k141_262_1 | -
L-tyrosine transport via diffusion (extracellular to periplasm) | L-Tyrosine [extracellular space] <-> L-Tyrosine [periplasm] | several | - | k141_106_25 or k141_139_68 or k141_21_21 or k141_234_20 or k141_262_1 | -
UDP-N-acetyl-D-glucosamine transport via diffusion (extracellular to periplasm) | UDP-N-acetyl-D-glucosamine [extracellular space] <-> UDP-N-acetyl-D-glucosamine [periplasm] | several | - | k141_106_25 or k141_139_68 or k141_21_21 or k141_234_20 or k141_262_1 | -
UDP-N-acetyl-D-galactosamine transport via diffusion (extracellular to periplasm) | UDP-N-acetyl-D-galactosamine [extracellular space] <-> UDP-N-acetyl-D-galactosamine [periplasm] | several | - | k141_106_25 or k141_139_68 or k141_21_21 or k141_234_20 or k141_262_1 | -
UDPgalactose transport via diffusion (extracellular to periplasm) | UDPgalactose [extracellular space] <-> UDPgalactose [periplasm] | several | - | k141_106_25 or k141_139_68 or k141_21_21 or k141_234_20 or k141_262_1 | -
UDP-D-glucuronate transport via diffusion (extracellular to periplasm) | UDP-D-glucuronate [extracellular space] <-> UDP-D-glucuronate [periplasm] | several | - | k141_106_25 or k141_139_68 or k141_21_21 or k141_234_20 or k141_262_1 | -
UDPglucose transport via diffusion (extracellular to periplasm) | UDPglucose [extracellular space] <-> UDPglucose [periplasm] | several | - | k141_106_25 or k141_139_68 or k141_21_21 or k141_234_20 or k141_262_1 | -
UMP transport via diffusion (extracellular to periplasm) | UMP [extracellular space] <-> UMP [periplasm] | several | - | k141_106_25 or k141_139_68 or k141_21_21 or k141_234_20 or k141_262_1 | -
Uric acid transport | Urate [extracellular space] <-> Urate [periplasm] | several | - | k141_106_25 or k141_21_21 or k141_234_20 or k141_262_1 | -
Uracil transport via diffusion (extracellular to periplasm) | Uracil [extracellular space] <-> Uracil [periplasm] | several | - | k141_106_25 or k141_139_68 or k141_21_21 or k141_234_20 or k141_262_1 | -
Urea transport via diffusion (extracellular to periplasm) | Urea [extracellular space] <-> Urea [periplasm] | several | - | k141_106_25 or k141_139_68 or k141_21_21 or k141_234_20 or k141_262_1 | -
L-valine transport via diffusion (extracellular to periplasm) | L-Valine [extracellular space] <-> L-Valine [periplasm] | several | - | k141_106_25 or k141_139_68 or k141_21_21 or k141_234_20 or k141_262_1 | -
Xanthine transport via diffusion (extracellular to periplasm) | Xanthine [extracellular space] <-> Xanthine [periplasm] | several | - | k141_106_25 or k141_139_68 or k141_21_21 or k141_234_20 or k141_262_1 | -
XMP transport via diffusion (extracellular to periplasm) | Xanthosine 5'-phosphate [extracellular space] <-> Xanthosine 5'-phosphate [periplasm] | several | - | k141_106_25 or k141_139_68 or k141_21_21 or k141_234_20 or k141_262_1 | -
Xanthosine transport via diffusion (extracellular to periplasm) | Xanthosine [extracellular space] <-> Xanthosine [periplasm] | several | - | k141_106_25 or k141_139_68 or k141_21_21 or k141_234_20 or k141_262_1 | -
L-xylulose transport via diffusion (extracellular to periplasm) | L-Xylulose [extracellular space] <-> L-Xylulose [periplasm] | several | - | k141_106_25 or k141_139_68 or k141_21_21 or k141_234_20 or k141_262_1 | -
D-xylose transport via diffusion (extracellular to periplasm) | D-Xylose [extracellular space] <-> D-Xylose [periplasm] | several | - | k141_106_25 or k141_139_68 or k141_21_21 or k141_234_20 or k141_262_1 | -
Zinc (Zn+2) transport via diffusion (extracellular to periplasm) | Zinc [extracellular space] <-> Zinc [periplasm] | several | - | k141_106_25 or k141_139_68 or k141_21_21 or k141_234_20 or k141_262_1 | -

Subsystem: Transport, Outer Membrane Porin